One subsystem of Gut microbiome atlas model msp_0198, a genome-scale metabolic model of Coprobacter secundus == Gabonia massiliensis (metagenomic species pangenome msp_0198): 23 reactions.
The model file names no subsystems; reactions are grouped by the subsystem or pathway that their identifiers have in BiGG, VMH, KEGG or MetaCyc, so a group may be only a fragment of its pathway.

reaction | equation | compartment | EC | gene rule | PMID
beta-D-Glucoside glucohydrolase | H2O + CELB -> 2 beta-D-Glucose | cytosol | 3.2.1.21 | - | -
1,4-beta-D-Glucan glucohydrolase | H2O + CELB -> 2 D-Glucose | cytosol | 3.2.1.74, 3.2.1.21 | - | -
Cellobiose:orthophosphate alpha-D-glucosyltransferase | Phosphate + H+ + CELB <-> D-Glucose + Glucose-1-phosphate | cytosol | 2.4.1.20 | - | -
Maltose:orthophosphate 1-beta-D-glucosyltransferase | Phosphate + H+ + Maltose <-> D-Glucose + beta-D-Glucose 1-phosphate | cytosol | 2.4.1.8 | - | -
alpha,alpha-Trehalose:orthophosphate beta-D-glucosyltransferase | Phosphate + H+ + TRHL <-> D-Glucose + beta-D-Glucose 1-phosphate | cytosol | 2.4.1.64 | - | -
Amylomaltase (maltotriose) | Maltose + Amylotriose <-> D-Glucose + Maltotetraose | cytosol | 2.4.1.25 | - | -
Amylomaltase (maltotetraose) | Maltose + Maltotetraose <-> D-Glucose + Maltopentaose | cytosol | 2.4.1.25 | - | -
Amylomaltase (maltopentaose) | Maltose + Maltopentaose <-> D-Glucose + Maltohexaose | cytosol | 2.4.1.25 | - | -
beta-D-Glucose 1-phosphate 1,6-phosphomutase | beta-D-Glucose 1-phosphate <-> beta-D-Glucose 6-phosphate | cytosol | 5.4.2.6 | - | -
ATP:alpha-D-glucose-1-phosphate adenyltransferase | ATP + Glucose-1-phosphate <-> PPi + ADPglucose | cytosol | 2.7.7.27 | - | -
CTP:D-glucose-1-phosphate cytidylyltransferase | CTP + Glucose-1-phosphate <-> PPi + CDP-glucose | cytosol | 2.7.7.33 | - | -
1,4-alpha-D-Glucan:orthophosphate alpha-D-glucosyltransferase | Phosphate + H+ + Starch <-> Glucose-1-phosphate + Amylose | cytosol | 2.4.1.1 | - | -
UDPglucose:D-fructose-6-phosphate 2-alpha-D-glucosyltransferase | UDP-glucose + D-fructose-6-phosphate <-> UDP + 6-Phosphosucrose | cytosol | 2.4.1.14 | - | -
Sucrose 6-phosphate fructohydrolase | H2O + 6-Phosphosucrose -> D-glucose-6-phosphate + D-Fructose | cytosol | 3.2.1.26 | - | -
alpha,alpha-Trehalose-6-phosphate phosphoglucohydrolase | H2O + Trehalose 6-phosphate -> D-Glucose + D-glucose-6-phosphate | cytosol | 3.2.1.122, 3.2.1.93 | - | -
UDPglucuronate 4-epimerase | UDPglucuronate <-> UDPgalacturonate | cytosol | 5.1.3.6 | - | -
Trehalose-6-phosphate phosphohydrolase | H2O + Trehalose 6-phosphate -> Phosphate + H+ + TRHL | cytosol | 3.1.3.12 | - | -
alpha,alpha-Trehalose glucohydrolase | H2O + TRHL -> 2 D-Glucose | cytosol | 3.2.1.28 | - | -
Dextrin 6-alpha-D-glucanohydrolase | H2O + Starch -> D-Glucose + Amylose | cytosol | 3.2.1.33 | - | -
Cyclomaltodextrin dextrin-hydrolase (decyclizing) | H2O + Cyclomaltodextrin -> Maltodextrin | cytosol | 3.2.1.54 | - | -
D-Glucoside glucohydrolase | H2O + D-Glucoside -> D-Glucose + ROH | cytosol | 3.2.1.21 | - | -
1,4-alpha-D-Glucan maltohydrolase | Starch -> 4 D-Glucose + Maltose | cytosol | 3.2.1.2 | - | -
alpha-D-Glucoside glucohydrolase | H2O + Maltose -> 2 D-Glucose | cytosol | 3.2.1.20 | - | -

Subsystem: Starch and sucrose metabolism